Central Metabolism in Porphyromonas somerae KA00683
Subsystem of EMBL GEMs Porphyromonas somerae KA00683, a genome-scale metabolic model of Porphyromonas somerae KA00683. It holds 9 reactions and 6 genes.
The model file names no subsystems; reactions are grouped by the subsystem or pathway that their identifiers have in BiGG, VMH, KEGG or MetaCyc, so a group may be only a fragment of its pathway.

1. Gamma-hydroxybutyrate dehydrogenase (NADPH), EC 1.1.1.-, 1.1.1.
   H+ + Nicotinamide adenine dinucleotide phosphate - reduced + Succinic semialdehyde <=> Gamma-hydroxybutyrate + Nicotinamide adenine dinucleotide phosphate  (cytosol)

2. 3-oxoacid CoA-transferase (Succinyl-CoA: 4-hydroxybutanoate)
   Gamma-hydroxybutyrate + Succinyl-CoA <=> Succinate + 4-Hydroxybutanoyl-CoA  (cytosol)
   Genes: WP_060935859.1

3. Fumarate reductase / succinate dehydrogenase (irreversible) (periplasmic, membrane potential dissipating)
   Menaquinone 8 [cytosol] + Succinate [cytosol] + 2 H+ [periplasm] => Fumarate [cytosol] + 2 H+ [cytosol] + Menaquinol 8 [cytosol]
   Genes: WP_009432722.1 and WP_044123974.1 and WP_060934814.1

4. Isobutyryl-CoA mutase, EC 5.4.99.13
   Butanoyl-CoA <=> Isobutyryl-CoA  (cytosol)

5. Inositol 2-dehydrogenase, EC 1.1.1.18
   Myo-Inositol + Nicotinamide adenine dinucleotide => H+ + Nicotinamide adenine dinucleotide - reduced + 2-Inosose  (cytosol)
   Genes: WP_060936101.1

6. 3-oxoacid CoA-transferase (Succinyl-CoA: acetoacetate), EC 2.8.3.5
   Acetoacetate + Succinyl-CoA => Acetoacetyl-CoA + Succinate  (cytosol)
   Genes: WP_060935859.1

7. Pyruvate synthase
   Coenzyme A + Pyruvate + Ferredoxin (oxidized form 4:2) => Acetyl-CoA + CO2 + H+ + Ferredoxin (reduced form 4:2)  (cytosol)

8. Pyruvate,phosphate dikinase., EC 2.7.9.1
   ATP + Phosphate + Pyruvate => AMP + H+ + Phosphoenolpyruvate + Diphosphate  (cytosol)
   Genes: WP_060936070.1

9. Vinylacetyl-CoA Delta-isomerase, EC 5.3.3.3
   Vinylacetyl-CoA <=> Crotonoyl-CoA  (cytosol)

Genes: WP_009432722.1, WP_044123974.1, WP_060934814.1, WP_060936101.1, WP_060935859.1, WP_060936070.1